Reactions with no subsystem in an organism or community that the file does not name (part 7 of 10)
Subsystem of Model Exported from COBRA Toolbox (pwendering/COMMIT), a genome-scale metabolic model of an organism or community that the file does not name. It holds 2029 reactions and 1324 genes.

1186. MNXR141891_c
   ATP + Glycerate <=> H+ + 3 Phosphoglycerate + ADP  (cytosol)
   Genes: Soil531|Soil531.peg.4106 or Soil531|Soil531.peg.2290

1187. MNXR141087_c
   3 Phosphoglycerate + ATP <=> 3-Phospho-D-glyceroyl phosphate + ADP  (cytosol)
   Genes: Soil531|Soil531.peg.3159

1188. MNXR133115_c
   D-Glycerate 2-phosphate <=> 3 Phosphoglycerate  (cytosol)
   Genes: Soil531|Soil531.peg.5813 or Soil531|Soil531.peg.3917 or Soil531|Soil531.peg.4900 or Soil531|Soil531.peg.5760 or Soil531|Soil531.peg.3466 or Soil531|Soil531.peg.2541 or Soil531|Soil531.peg.414 or Soil531|Soil531.peg.4927

1189. MNXR113464_c
   Ammonium + Glyceraldehyde 3-phosphate + ribose 5 phosphate => H+ + Pyridoxal 5'-phosphate + 4 H2O + Phosphate  (cytosol)
   Genes: Soil531|Soil531.peg.226

1190. MNXR114174_c
   H2O + Glyceraldehyde 3-phosphate + NAD+ => 2 H+ + NADH + 3-Phospho-D-glycerate  (cytosol)
   Genes: Soil531|Soil531.peg.317 or Soil531|Soil531.peg.100

1191. MNXR123410_c
   H2O + Glyceraldehyde 3-phosphate => D-Glyceraldehyde + Phosphate  (cytosol)
   Genes: Soil531|Soil531.peg.432 or Soil531|Soil531.peg.532 or Soil531|Soil531.peg.2798 or Soil531|Soil531.peg.5686

1192. MNXR95711_c
   H+ + D-Glyceraldehyde + NADPH => NADP+ + Glycerol  (cytosol)
   Genes: Soil531|Soil531.peg.1750 or Soil531|Soil531.peg.3080 or Soil531|Soil531.peg.846

1193. MNXR100348_c
   ATP + Glycerol => H+ + Glycerol 3-phosphate + ADP  (cytosol)
   Genes: Soil531|Soil531.peg.3089

1194. MNXR99894_c
   H2O + Glycerol 3-phosphate => Glycerol + Phosphate  (cytosol)
   Genes: none (spontaneous)

1195. MNXR117109_c
   ATP + Glycerol => H+ + glycerol 2-phosphate + ADP  (cytosol)
   Genes: Soil531|Soil531.peg.3926

1196. MNXR99852_c
   H2O + glycerol 2-phosphate => Glycerol + Phosphate  (cytosol)
   Genes: Soil531|Soil531.peg.245

1197. MNXR99880_c
   Ubiquinone-8 + Glycerol 3-phosphate => Ubiquinol-8 + Dihydroxyacetone phosphate  (cytosol)
   Genes: Soil531|Soil531.peg.5058 or Soil531|Soil531.peg.4544

1198. MNXR101551_c
   Dihydroxyacetone phosphate => Methylglyoxal + Phosphate  (cytosol)
   Genes: Soil531|Soil531.peg.1589 or Soil531|Soil531.peg.4027 or Soil531|Soil531.peg.4462 or Soil531|Soil531.peg.5351

1199. MNXR95788_c
   H+ + Methylglyoxal + NADPH => Acetol + NADP+  (cytosol)
   Genes: Soil531|Soil531.peg.5127

1200. MNXR95790_c
   H+ + NADH + Acetol => NAD+ + (R)-Propane-1,2-diol  (cytosol)
   Genes: Soil531|Soil531.peg.5273

1201. MNXR94682_c
   (R)-Propane-1,2-diol => H2O + Propanal  (cytosol)
   Genes: Soil531|Soil531.peg.3749 or Soil531|Soil531.peg.4480 or (Soil531|Soil531.peg.3749 and Soil531|Soil531.peg.5692) or (Soil531|Soil531.peg.3749 and Soil531|Soil531.peg.875)

1202. MNXR95751_c
   H2O + NAD+ + Propanal => 2 H+ + NADH + Propionate (n-C3:0)  (cytosol)

1203. MNXR95713_c
   NAD+ + (R)-Propane-1,2-diol <=> H+ + NADH + D-Lactaldehyde  (cytosol)
   Genes: Soil531|Soil531.peg.690

1204. MNXR101009_c
   Reduced glutathione + NAD+ + D-Lactaldehyde <=> H+ + NADH + (R)-S-Lactoylglutathione  (cytosol)
   Genes: Soil531|Soil531.peg.5127

1205. MNXR100353_c
   (R)-S-Lactoylglutathione + H2O => H+ + D-Lactate + Reduced glutathione  (cytosol)
   Genes: Soil531|Soil531.peg.1893 or Soil531|Soil531.peg.5123 or Soil531|Soil531.peg.5902

1206. MNXR100446_c
   Hydrogen peroxide + 2 Reduced glutathione => Oxidized glutathione + 2 H2O  (cytosol)
   Genes: Soil531|Soil531.peg.2152 or (Soil531|Soil531.peg.3189 and Soil531|Soil531.peg.3190)

1207. MNXR100098_c
   H+ + Oxidized glutathione + NADPH => NADP+ + 2 Reduced glutathione  (cytosol)
   Genes: Soil531|Soil531.peg.2144 or Soil531|Soil531.peg.4747 or Soil531|Soil531.peg.315

1208. MNXR100355_c_2
   Methylglyoxal + Reduced glutathione => (R)-S-Lactoylglutathione  (cytosol)
   Genes: Soil531|Soil531.peg.4218 or Soil531|Soil531.peg.5920

1209. MNXR100441_c
   Adenosine 5'-phosphosulfate + 2 Reduced glutathione => 2 H+ + 3 Sulfite + AMP + Oxidized glutathione  (cytosol)
   Genes: Soil531|Soil531.peg.1741 or Soil531|Soil531.peg.4230

1210. MNXR100097_c
   2 Reduced glutathione + NAD+ <=> H+ + NADH + Oxidized glutathione  (cytosol)
   Genes: Soil531|Soil531.peg.2396

1211. MNXR121046_c
   Acetol + O2 + a reduced [NADPH-hemoprotein reductase] <=> 2 H2O + Methylglyoxal + an oxidized [NADPH-hemoprotein reductase]  (cytosol)
   Genes: Soil531|Soil531.peg.596 or Soil531|Soil531.peg.2413

1212. MNXR101008_c
   H+ + NADH + Methylglyoxal => NAD+ + D-Lactaldehyde  (cytosol)
   Genes: Soil531|Soil531.peg.414

1213. MNXR100354_c
   H2O + Methylglyoxal => H+ + D-Lactate  (cytosol)
   Genes: Soil531|Soil531.peg.1106

1214. MNXR101010_c
   H+ + Methylglyoxal + NADPH => L-Lactaldehyde + NADP+  (cytosol)
   Genes: Soil531|Soil531.peg.1038

1215. MNXR101018_c
   H2O + L-Lactaldehyde + NAD+ => 2 H+ + NADH + L-Lactate  (cytosol)
   Genes: Soil531|Soil531.peg.207 or Soil531|Soil531.peg.734

1216. MNXR101273_c
   L-Lactate + Ubiquinone-8 => Ubiquinol-8 + Pyruvate  (cytosol)
   Genes: Soil531|Soil531.peg.4536 and Soil531|Soil531.peg.4537 and Soil531|Soil531.peg.4538

1217. MNXR101275_c
   L-Lactate + Menaquinone 8 => Menaquinol 8 + Pyruvate  (cytosol)
   Genes: Soil531|Soil531.peg.2583 or Soil531|Soil531.peg.3060 or Soil531|Soil531.peg.941

1218. MNXR107413_c
   Propane-1,2-diol + NAD+ <=> H+ + NADH + L-Lactaldehyde  (cytosol)
   Genes: Soil531|Soil531.peg.2838

1219. MNXR95715_c
   L-Lactaldehyde + NAD+ <=> H+ + NADH + Methylglyoxal  (cytosol)
   Genes: Soil531|Soil531.peg.5127

1220. MNXR106430_c
   H2O + Methylglyoxal + NAD+ => 2 H+ + NADH + Pyruvate  (cytosol)
   Genes: Soil531|Soil531.peg.2761

1221. MNXR114035_c
   Propane-1,2-diol + NAD+ <=> H+ + NADH + Acetol  (cytosol)
   Genes: Soil531|Soil531.peg.1470

1222. MNXR103400_c
   Iminoaspartate + Dihydroxyacetone phosphate => 2 H2O + Quinolinate + Phosphate  (cytosol)
   Genes: Soil531|Soil531.peg.4587 or Soil531|Soil531.peg.925

1223. MNXR99877_c
   NADP+ + Glycerol 3-phosphate <=> H+ + NADPH + Dihydroxyacetone phosphate  (cytosol)
   Genes: Soil531|Soil531.peg.5916

1224. MNXR99875_c
   H+ + FAD + Glycerol 3-phosphate <=> FADH2 + Dihydroxyacetone phosphate  (cytosol)
   Genes: Soil531|Soil531.peg.4921

1225. MNXR116178_c
   O2 + L-Aspartate + Dihydroxyacetone phosphate => H+ + 2 H2O + Hydrogen peroxide + Quinolinate + Phosphate  (cytosol)
   Genes: Soil531|Soil531.peg.1030

1226. MNXR99876_c
   H+ + NADH + Dihydroxyacetone phosphate => Glycerol 3-phosphate + NAD+  (cytosol)
   Genes: Soil531|Soil531.peg.3073

1227. MNXR99881_c
   Menaquinone 8 + Glycerol 3-phosphate => Menaquinol 8 + Dihydroxyacetone phosphate  (cytosol)
   Genes: Soil531|Soil531.peg.858 or Soil531|Soil531.peg.1655 or Soil531|Soil531.peg.4138

1228. MNXR138345_c
   2 β-D-fructose 1,6-bisphosphate <=> Glyceraldehyde 3-phosphate + Dihydroxyacetone phosphate  (cytosol)
   Genes: Soil531|Soil531.peg.3243 or Soil531|Soil531.peg.1568

1229. MNXR106811_c
   H2O + NADP+ + Glyceraldehyde 3-phosphate => 2 H+ + 3-Phospho-D-glycerate + NADPH  (cytosol)
   Genes: Soil531|Soil531.peg.895

1230. MNXR120583_c
   Myristoyl ACP + Glycerol 3-phosphate => 1-tetradecanoyl-sn-glycerol 3-phosphate + Acyl carrier protein  (cytosol)
   Genes: Soil531|Soil531.peg.3990 or Soil531|Soil531.peg.5204 or (Soil531|Soil531.peg.193 and Soil531|Soil531.peg.3991) or Soil531|Soil531.peg.3864

1231. MNXR99858_c
   H+ + Glycerol 3-phosphate + Palmitoyl-CoA (n-C16:0CoA) => CoA + 1-hexadecanoyl-sn-glycerol 3-phosphate  (cytosol)
   Genes: Soil531|Soil531.peg.789

1232. MNXR99882_c
   2-Demethylmenaquinone 8 + Glycerol 3-phosphate => 2-Demethylmenaquinol 8 + Dihydroxyacetone phosphate  (cytosol)
   Genes: (Soil531|Soil531.peg.2787 and Soil531|Soil531.peg.2789 and Soil531|Soil531.peg.2788) or Soil531|Soil531.peg.1397

1233. MNXR99890_c
   O2 + Glycerol 3-phosphate => Hydrogen peroxide + Dihydroxyacetone phosphate  (cytosol)
   Genes: Soil531|Soil531.peg.1182

1234. MNXR100310_c
   H2O + D-Glyceraldehyde + NAD+ => 2 H+ + NADH + (R)-Glycerate  (cytosol)
   Genes: Soil531|Soil531.peg.1784 or Soil531|Soil531.peg.4852

1235. MNXR141907_c
   H2O + D-Glyceraldehyde + NAD+ => 2 H+ + NADH + Glycerate  (cytosol)
   Genes: Soil531|Soil531.peg.2510

1236. MNXR104940_c
   ATP + D-Glyceraldehyde => H+ + ADP + Glyceraldehyde 3-phosphate  (cytosol)
   Genes: Soil531|Soil531.peg.3243 or Soil531|Soil531.peg.1568

1237. MNXR113581_c
   6-Phospho-D-gluconate + NAD+ => NADH + CO2 + D-Ribulose 5-phosphate  (cytosol)
   Genes: Soil531|Soil531.peg.5561

1238. MNXR107282_c
   6-Phospho-D-gluconate + NAD+ <=> H+ + NADH + 2-dehydro-6-phospho-D-gluconate  (cytosol)
   Genes: Soil531|Soil531.peg.2668

1239. MNXR114898_c
   H+ + 2-dehydro-6-phospho-D-gluconate + NAD(P)H => 6-Phospho-D-gluconate + NAD(P)+  (cytosol)
   Genes: Soil531|Soil531.peg.587

1240. MNXR114219_c
   Beta D glucose 6 phosphate + NAD+ <=> H+ + NADH + 6-phospho-D-glucono-1,5-lactone  (cytosol)
   Genes: Soil531|Soil531.peg.4596

1241. MNXR107081_c
   beta D Glucose + ATP <=> H+ + Beta D glucose 6 phosphate + ADP  (cytosol)
   Genes: Soil531|Soil531.peg.4386 or Soil531|Soil531.peg.2401

1242. MNXR102549_c
   beta D Glucose 1 phosphate <=> Beta D glucose 6 phosphate  (cytosol)
   Genes: Soil531|Soil531.peg.2668

1243. MNXR99911_c
   alpha-D-glucose 6-phosphate <=> Beta D glucose 6 phosphate  (cytosol)
   Genes: Soil531|Soil531.peg.4234 or Soil531|Soil531.peg.3682

1244. MNXR99910_c
   Beta D glucose 6 phosphate <=> 2 β-D-fructofuranose 6-phosphate  (cytosol)
   Genes: Soil531|Soil531.peg.236

1245. MNXR138698_c
   ATP + β-D-fructofuranose 6-phosphate => H+ + ADP + β-D-fructose 1,6-bisphosphate  (cytosol)
   Genes: Soil531|Soil531.peg.2110

1246. MNXR138109_c
   H2O + β-D-fructose 1,6-bisphosphate => β-D-fructofuranose 6-phosphate + Phosphate  (cytosol)
   Genes: Soil531|Soil531.peg.572 or Soil531|Soil531.peg.432 or Soil531|Soil531.peg.2798

1247. MNXR102535_c
   2 D-Glucose 6-phosphate <=> 2 β-D-fructofuranose 6-phosphate  (cytosol)
   Genes: Soil531|Soil531.peg.4123

1248. MNXR139083_c
   Diphosphate + 2 β-D-fructofuranose 6-phosphate <=> H+ + Phosphate + 2 β-D-fructose 1,6-bisphosphate  (cytosol)
   Genes: Soil531|Soil531.peg.3476 or Soil531|Soil531.peg.4712 or Soil531|Soil531.peg.2659 or Soil531|Soil531.peg.4713 or Soil531|Soil531.peg.4824 or Soil531|Soil531.peg.5262

1249. MNXR138998_c
   ATP + 2 D-Fructose <=> ADP + 2 β-D-fructofuranose 6-phosphate  (cytosol)
   Genes: Soil531|Soil531.peg.5573 or Soil531|Soil531.peg.2660 or Soil531|Soil531.peg.2903

1250. MNXR102536_c
   alpha-D-glucose 6-phosphate <=> 2 β-D-fructofuranose 6-phosphate  (cytosol)
   Genes: Soil531|Soil531.peg.4596 or Soil531|Soil531.peg.4267

1251. MNXR104285_c
   D-Sorbitol 6-phosphate + NAD+ <=> H+ + NADH + 2 β-D-fructofuranose 6-phosphate  (cytosol)
   Genes: Soil531|Soil531.peg.5686 or Soil531|Soil531.peg.432 or Soil531|Soil531.peg.532 or Soil531|Soil531.peg.3504

1252. MNXR99912_c
   D-Glucose 6-phosphate + H2O => D-Glucose + Phosphate  (cytosol)

1253. MNXR138924_c
   D-Glucose <=> D-Fructose  (cytosol)
   Genes: Soil531|Soil531.peg.5243

1254. MNXR142010_c
   6 Phosphosucrose + H2O <=> D-Glucose 6-phosphate + D-Fructose  (cytosol)
   Genes: Soil531|Soil531.peg.3264 and Soil531|Soil531.peg.3268 and Soil531|Soil531.peg.3269 and Soil531|Soil531.peg.3270 and Soil531|Soil531.peg.3271 and Soil531|Soil531.peg.3272

1255. MNXR140069_c
   D-glucopyranose <=> D-Fructose  (cytosol)
   Genes: Soil531|Soil531.peg.2570

1256. MNXR139900_c
   2 D-Fructose + D-glucopyranose => Gluconolactone + D-Sorbitol  (cytosol)
   Genes: Soil531|Soil531.peg.5871

1257. MNXR107038_c
   beta D Glucose + NAD+ <=> H+ + NADH + Gluconolactone  (cytosol)
   Genes: Soil531|Soil531.peg.2167

1258. MNXR107039_c
   beta D Glucose + NADP+ <=> H+ + Gluconolactone + NADPH  (cytosol)
   Genes: Soil531|Soil531.peg.2920 or Soil531|Soil531.peg.588 or Soil531|Soil531.peg.5479 or Soil531|Soil531.peg.4901

1259. MNXR107037_c
   H2O + Gluconolactone => H+ + D-Gluconate  (cytosol)
   Genes: Soil531|Soil531.peg.4004 or Soil531|Soil531.peg.5222 or Soil531|Soil531.peg.4774 or Soil531|Soil531.peg.3994 or Soil531|Soil531.peg.1493 or Soil531|Soil531.peg.1491 or Soil531|Soil531.peg.4769 or Soil531|Soil531.peg.4002 or Soil531|Soil531.peg.3997 or Soil531|Soil531.peg.3993 or Soil531|Soil531.peg.5221 or Soil531|Soil531.peg.1492 or Soil531|Soil531.peg.4003 or Soil531|Soil531.peg.4770 or Soil531|Soil531.peg.3995 or Soil531|Soil531.peg.4771 or Soil531|Soil531.peg.1489 or Soil531|Soil531.peg.1912 or Soil531|Soil531.peg.5218 or Soil531|Soil531.peg.4000 or Soil531|Soil531.peg.3048 or Soil531|Soil531.peg.915

1260. MNXR140071_c
   NAD+ + D-glucopyranose <=> H+ + NADH + Gluconolactone  (cytosol)
   Genes: Soil531|Soil531.peg.4150 or Soil531|Soil531.peg.1455 or Soil531|Soil531.peg.4354

1261. MNXR138822_c
   D-Sorbitol + NAD+ => H+ + NADH + D-Fructose  (cytosol)
   Genes: Soil531|Soil531.peg.3684 and Soil531|Soil531.peg.3686 and Soil531|Soil531.peg.3687

1262. MNXR139186_c
   Protein N(pi)-phospho-L-histidine + 2 D-Fructose <=> D-Fructose 1-phosphate + a [protein]-L-histidine  (cytosol)
   Genes: Soil531|Soil531.peg.2058 or Soil531|Soil531.peg.4954 or Soil531|Soil531.peg.198

1263. MNXR99652_c
   D-Fructose 1-phosphate + ATP => H+ + D-Fructose 1,6-bisphosphate + ADP  (cytosol)
   Genes: Soil531|Soil531.peg.479

1264. MNXR139243_c
   2 keto-L-sorbose + Protein N(pi)-phospho-L-histidine <=> a [protein]-L-histidine + keto-L-sorbose 1-phosphate  (cytosol)
   Genes: Soil531|Soil531.peg.3236 or Soil531|Soil531.peg.2605 or Soil531|Soil531.peg.3235 or Soil531|Soil531.peg.430

1265. MNXR113749_c
   2-amino-2-deoxy-D-gluconate + Protein N(pi)-phospho-L-histidine <=> 2 2-amino-2-deoxy-D-gluconate 6-phosphate + a [protein]-L-histidine  (cytosol)
   Genes: Soil531|Soil531.peg.3199

1266. MNXR113750_c
   2 2-amino-2-deoxy-D-gluconate 6-phosphate => 2 Ammonium + 2-Dehydro-3-deoxy-D-gluconate 6-phosphate  (cytosol)
   Genes: Soil531|Soil531.peg.1140 or Soil531|Soil531.peg.5806

1267. MNXR139210_c
   Stachyose + H2O <=> Manninotriose + 2 D-Fructose  (cytosol)
   Genes: Soil531|Soil531.peg.1727 or Soil531|Soil531.peg.4230 or Soil531|Soil531.peg.3790

1268. MNXR101747_c
   H2O + Manninotriose <=> Melibiose + D-Galactose  (cytosol)
   Genes: Soil531|Soil531.peg.596 or Soil531|Soil531.peg.2413

1269. MNXR97317_c
   Melibiose + H2O <=> D-Galactose + D-Glucose  (cytosol)
   Genes: Soil531|Soil531.peg.2875

1270. MNXR99985_c
   ATP + D-Galactose <=> H+ + Alpha-D-Galactose 1-phosphate + ADP  (cytosol)
   Genes: Soil531|Soil531.peg.1508 or Soil531|Soil531.peg.3746 or Soil531|Soil531.peg.835

1271. MNXR138471_c
   H+ + UTP + Alpha-D-Galactose 1-phosphate <=> Diphosphate + UDPgalactose  (cytosol)
   Genes: Soil531|Soil531.peg.3182

1272. MNXR138907_c
   UDPglucose <=> UDPgalactose  (cytosol)
   Genes: Soil531|Soil531.peg.1961 or Soil531|Soil531.peg.3539

1273. MNXR138916_c
   Alpha-D-Galactose 1-phosphate + UDPglucose <=> D-Glucose 1-phosphate + UDPgalactose  (cytosol)
   Genes: Soil531|Soil531.peg.1093

1274. MNXR100022_c
   H+ + UTP + D-Glucose 1-phosphate => Diphosphate + UDPglucose  (cytosol)
   Genes: Soil531|Soil531.peg.4283 or Soil531|Soil531.peg.716

1275. MNXR100243_c
   H+ + ATP + D-Glucose 1-phosphate => Diphosphate + ADPglucose  (cytosol)
   Genes: Soil531|Soil531.peg.3893 or (Soil531|Soil531.peg.3082 and Soil531|Soil531.peg.3083 and Soil531|Soil531.peg.3084) or (Soil531|Soil531.peg.5820 and Soil531|Soil531.peg.5821 and Soil531|Soil531.peg.5822 and Soil531|Soil531.peg.5823)

1276. MNXR135832_c
   ADPglucose + glycogenn 1 <=> ADP + Glycogen  (cytosol)
   Genes: Soil531|Soil531.peg.4004 or Soil531|Soil531.peg.5222 or Soil531|Soil531.peg.4774 or Soil531|Soil531.peg.3994 or Soil531|Soil531.peg.1493 or Soil531|Soil531.peg.1491 or Soil531|Soil531.peg.3997 or Soil531|Soil531.peg.4002 or Soil531|Soil531.peg.4769 or Soil531|Soil531.peg.4003 or Soil531|Soil531.peg.4770 or Soil531|Soil531.peg.5221 or Soil531|Soil531.peg.1492 or Soil531|Soil531.peg.3993 or Soil531|Soil531.peg.1489 or Soil531|Soil531.peg.4771 or Soil531|Soil531.peg.3995 or Soil531|Soil531.peg.1912 or Soil531|Soil531.peg.5218 or Soil531|Soil531.peg.4000 or Soil531|Soil531.peg.915 or Soil531|Soil531.peg.3048

1277. MNXR135018_c
   Phosphate + Glycogen <=> D-Glucose 1-phosphate + glycogenn 1  (cytosol)
   Genes: Soil531|Soil531.peg.2653

1278. MNXR102548_c
   D-Glucose 1-phosphate <=> D-Glucose 6-phosphate  (cytosol)
   Genes: Soil531|Soil531.peg.4218 or Soil531|Soil531.peg.4219 or Soil531|Soil531.peg.5920

1279. MNXR101571_c
   D-Glucose 6-phosphate => 1D-myo-Inositol 1-phosphate  (cytosol)

1280. MNXR101570_c
   H2O + 1D-myo-Inositol 1-phosphate => Myo-Inositol + Phosphate  (cytosol)
   Genes: Soil531|Soil531.peg.5024

1281. MNXR100838_c
   Myo-Inositol + NADP+ <=> H+ + NADPH + 2-Inosose  (cytosol)
   Genes: Soil531|Soil531.peg.1561 or Soil531|Soil531.peg.216

1282. MNXR100843_c
   ATP + 2-Inosose => 2 H+ + Malonate semialdehyde + ADP + Dihydroxyacetone phosphate  (cytosol)
   Genes: Soil531|Soil531.peg.3081

1283. MNXR137940_c
   2-Inosose => DKDI + H2O  (cytosol)
   Genes: Soil531|Soil531.peg.2653

1284. MNXR139624_c
   DKDI + H2O => H+ + 5 Deoxy glucuronic acid  (cytosol)
   Genes: Soil531|Soil531.peg.4901 or Soil531|Soil531.peg.2920 or Soil531|Soil531.peg.5479 or Soil531|Soil531.peg.588

1285. MNXR112047_c
   5 Deoxy glucuronic acid <=> DKH  (cytosol)
   Genes: Soil531|Soil531.peg.3864 or (Soil531|Soil531.peg.3991 and Soil531|Soil531.peg.193) or Soil531|Soil531.peg.5204 or Soil531|Soil531.peg.3990

1286. MNXR97071_c
   DKH + ATP => H+ + 5-dehydro-2-deoxy-D-gluconate 6-phosphate + ADP  (cytosol)
   Genes: Soil531|Soil531.peg.2575

1287. MNXR97072_c
   5-dehydro-2-deoxy-D-gluconate 6-phosphate => Malonate semialdehyde + Dihydroxyacetone phosphate  (cytosol)
   Genes: Soil531|Soil531.peg.572 or Soil531|Soil531.peg.432 or Soil531|Soil531.peg.2798 or Soil531|Soil531.peg.528

1288. MNXR138244_c
   DKDI + H2O => H+ + DKH  (cytosol)
   Genes: Soil531|Soil531.peg.5350 or Soil531|Soil531.peg.5698 or Soil531|Soil531.peg.1060 or Soil531|Soil531.peg.3225 or Soil531|Soil531.peg.4697

1289. MNXR113350_c
   scyllo-inositol + NADP+ <=> H+ + NADPH + 2-Inosose  (cytosol)
   Genes: Soil531|Soil531.peg.2957

1290. MNXR113349_c
   scyllo-inositol + NAD+ <=> H+ + NADH + 2 2-Inosose  (cytosol)
   Genes: Soil531|Soil531.peg.4911

1291. MNXR100842_c
   Myo-Inositol + NAD+ => H+ + NADH + 2-Inosose  (cytosol)
   Genes: Soil531|Soil531.peg.1564 and Soil531|Soil531.peg.1565 and Soil531|Soil531.peg.1566 and Soil531|Soil531.peg.1568 and Soil531|Soil531.peg.1571

1292. MNXR99907_c
   D-Glucose 6-phosphate + NADP+ => H+ + 6-phospho-D-glucono-1,5-lactone + NADPH  (cytosol)
   Genes: Soil531|Soil531.peg.2959 or Soil531|Soil531.peg.2960

1293. MNXR140129_c
   α-D-glucopyranose 1-phosphate <=> 2 D-Glucose 6-phosphate  (cytosol)
   Genes: Soil531|Soil531.peg.4808

1294. MNXR140986_c
   2 D-Glucose 6-phosphate + H2O => Phosphate + D-glucopyranose  (cytosol)
   Genes: Soil531|Soil531.peg.1586

1295. MNXR140070_c
   ATP + D-glucopyranose => H+ + D-Glucose 6-phosphate + ADP  (cytosol)
   Genes: Soil531|Soil531.peg.431

1296. MNXR114608_c
   beta D Glucose 1 phosphate <=> 2 D-Glucose 6-phosphate  (cytosol)
   Genes: Soil531|Soil531.peg.4885 or Soil531|Soil531.peg.4849

1297. MNXR140072_c
   NADP+ + D-glucopyranose => H+ + Gluconolactone + NADPH  (cytosol)
   Genes: Soil531|Soil531.peg.3359

1298. MNXR140663_c
   H2O + D-Glucose 1-phosphate => Phosphate + D-glucopyranose  (cytosol)
   Genes: Soil531|Soil531.peg.2696

1299. MNXR140083_c
   Phosphate + Glycogen => Maltotetraose + α-D-glucopyranose 1-phosphate  (cytosol)
   Genes: Soil531|Soil531.peg.2044 or Soil531|Soil531.peg.385 or Soil531|Soil531.peg.1899 or Soil531|Soil531.peg.363

1300. MNXR138615_c
   H2O + Maltotetraose => D-Glucose + Maltotriose  (cytosol)
   Genes: Soil531|Soil531.peg.1508

1301. MNXR134274_c
   D-Glucose <=> beta D Glucose  (cytosol)
   Genes: Soil531|Soil531.peg.1566 or Soil531|Soil531.peg.3030

1302. MNXR107082_c
   alpha-D-glucopyranose <=> beta D Glucose  (cytosol)
   Genes: Soil531|Soil531.peg.5686 or Soil531|Soil531.peg.2798 or Soil531|Soil531.peg.432

1303. MNXR96241_c
   2 Cellobiose + H2O <=> 2 D-Glucose  (cytosol)
   Genes: Soil531|Soil531.peg.2875

1304. MNXR107699_c
   D-Glucose + Protein N(pi)-phospho-L-histidine => alpha-D-glucose 6-phosphate + a [protein]-L-histidine  (cytosol)
   Genes: Soil531|Soil531.peg.3491

1305. MNXR138614_c
   H2O + Maltotriose => Maltose + D-Glucose  (cytosol)
   Genes: Soil531|Soil531.peg.1508 or Soil531|Soil531.peg.3952

1306. MNXR101350_c
   Maltose + H2O => 2 D-Glucose  (cytosol)
   Genes: Soil531|Soil531.peg.111

1307. MNXR138644_c
   Trehalose <=> Maltose  (cytosol)
   Genes: Soil531|Soil531.peg.4543

1308. MNXR101757_c
   3 Maltose <=> alpha,alpha-trehalose  (cytosol)
   Genes: Soil531|Soil531.peg.2000 or Soil531|Soil531.peg.4125

1309. MNXR107720_c
   alpha,alpha-trehalose + Protein N(pi)-phospho-L-histidine => a [protein]-L-histidine + 2 Alpha,alpha'-Trehalose 6-phosphate  (cytosol)
   Genes: Soil531|Soil531.peg.2104

1310. MNXR104925_c
   H2O + Alpha,alpha'-Trehalose 6-phosphate => D-Glucose 6-phosphate + D-Glucose  (cytosol)
   Genes: Soil531|Soil531.peg.3749

1311. MNXR141020_c
   H2O + 2 Alpha,alpha'-Trehalose 6-phosphate => 2 D-Glucose 6-phosphate + D-glucopyranose  (cytosol)
   Genes: Soil531|Soil531.peg.3593 or Soil531|Soil531.peg.4617

1312. MNXR140588_c
   3 Maltose + H2O => 2 D-glucopyranose  (cytosol)
   Genes: Soil531|Soil531.peg.4668 or Soil531|Soil531.peg.4667 or Soil531|Soil531.peg.4669

1313. MNXR107312_c
   <=> 3 Maltose  (cytosol)
   Genes: Soil531|Soil531.peg.2127

1314. MNXR108664_c
   3 Maltose + Protein N(pi)-phospho-L-histidine => 2 Maltose 6'-phosphate + a [protein]-L-histidine  (cytosol)
   Genes: Soil531|Soil531.peg.1317

1315. MNXR101336_c
   H2O + Maltose 6'-phosphate => D-Glucose 6-phosphate + D-Glucose  (cytosol)
   Genes: Soil531|Soil531.peg.19

1316. MNXR140108_c
   H2O + 2 Maltose 6'-phosphate => 2 D-Glucose 6-phosphate + D-glucopyranose  (cytosol)
   Genes: Soil531|Soil531.peg.3447

1317. MNXR113824_c
   H2O + 2 Maltose 6'-phosphate <=> 3 Maltose + Phosphate  (cytosol)
   Genes: Soil531|Soil531.peg.2759

1318. MNXR114560_c
   H2O + 3 a maltodextrin <=> 3 Maltose  (cytosol)
   Genes: Soil531|Soil531.peg.638

1319. MNXR140932_c
   Maltotetraose + Phosphate => Maltotriose + α-D-glucopyranose 1-phosphate  (cytosol)
   Genes: Soil531|Soil531.peg.2957

1320. MNXR140068_c
   H+ + UTP + α-D-glucopyranose 1-phosphate => Diphosphate + UDPglucose  (cytosol)
   Genes: Soil531|Soil531.peg.218

1321. MNXR107311_c
   Phosphate + 2 starch <=> 3 a maltodextrin + α-D-glucopyranose 1-phosphate  (cytosol)
   Genes: Soil531|Soil531.peg.3177 or Soil531|Soil531.peg.570 or Soil531|Soil531.peg.4734 or Soil531|Soil531.peg.4268

1322. MNXR115943_c
   ADPglucose => ADP + 1,4-alpha-D-glucan  (cytosol)
   Genes: Soil531|Soil531.peg.319

1323. MNXR137976_c
   1,4-alpha-D-glucan => Maltohexaose  (cytosol)
   Genes: Soil531|Soil531.peg.1436 or Soil531|Soil531.peg.4081 or Soil531|Soil531.peg.4911

1324. MNXR138617_c
   H2O + Maltohexaose => D-Glucose + Maltopentaose  (cytosol)
   Genes: Soil531|Soil531.peg.1508

1325. MNXR138616_c
   H2O + Maltopentaose => D-Glucose + Maltotetraose  (cytosol)
   Genes: Soil531|Soil531.peg.1508

1326. MNXR140396_c
   Phosphate + Maltopentaose => Maltotetraose + α-D-glucopyranose 1-phosphate  (cytosol)
   Genes: Soil531|Soil531.peg.2957

1327. MNXR140397_c
   Phosphate + Maltohexaose => Maltopentaose + α-D-glucopyranose 1-phosphate  (cytosol)
   Genes: Soil531|Soil531.peg.2957

1328. MNXR115941_c
   1,4-alpha-D-glucan => Glycogen  (cytosol)
   Genes: Soil531|Soil531.peg.2958

1329. MNXR122009_c
   1,4-alpha-D-glucan => starch  (cytosol)
   Genes: Soil531|Soil531.peg.2509 or Soil531|Soil531.peg.986

1330. MNXR101747_c
   H2O + Manninotriose <=> 4 D-Galactose + Melibiose  (cytosol)
   Genes: Soil531|Soil531.peg.1283

1331. MNXR138470_c
   H2O + Melibiose => D-Galactose + D-Glucose  (cytosol)
   Genes: Soil531|Soil531.peg.3983 or Soil531|Soil531.peg.4556

1332. MNXR140007_c
   H2O + Melibiose => D-Galactose + D-glucopyranose  (cytosol)
   Genes: Soil531|Soil531.peg.139

1333. MNXR123933_c
   an [HPr protein]-Nπ-phospho-L-histidine + D-Sorbitol => an [HPr]-L-histidine + D-Sorbitol 6-phosphate  (cytosol)
   Genes: Soil531|Soil531.peg.5788

1334. MNXR138824_c
   D-Sorbitol 6-phosphate + NAD+ => H+ + NADH + D-Fructose 6-phosphate  (cytosol)
   Genes: Soil531|Soil531.peg.2086

1335. MNXR138830_c
   FAD + D-Sorbitol <=> FADH2 + 2 keto-L-sorbose  (cytosol)
   Genes: Soil531|Soil531.peg.835 or Soil531|Soil531.peg.3746

1336. MNXR116005_c
   L-iditol + NAD+ <=> H+ + NADH + keto-L-sorbose  (cytosol)
   Genes: Soil531|Soil531.peg.2911

1337. MNXR97814_c
   H+ + Uracil + NADPH => NADP+ + 5,6-dihydrouracil  (cytosol)
   Genes: Soil531|Soil531.peg.698

1338. MNXR97432_c
   H2O + 5,6-dihydrouracil => H+ + 3 Ureidopropanoate  (cytosol)
   Genes: Soil531|Soil531.peg.869 or (Soil531|Soil531.peg.629 and Soil531|Soil531.peg.2291) or Soil531|Soil531.peg.2292

1339. MNXR96347_c
   2 H+ + H2O + 3 Ureidopropanoate => CO2 + Beta-Alanine + Ammonium  (cytosol)
   Genes: Soil531|Soil531.peg.2290 or Soil531|Soil531.peg.4106

1340. MNXR97816_c
   5,6-dihydrouracil + NAD+ <=> H+ + NADH + Uracil  (cytosol)
   Genes: Soil531|Soil531.peg.2875 or Soil531|Soil531.peg.535 or Soil531|Soil531.peg.5686 or Soil531|Soil531.peg.4095

1341. MNXR139771_c
   alpha-D-Ribose 1,2-cyclic phosphate 5-phosphate + H2O <=> alpha-D-ribose 1,5-bisphosphate  (cytosol)
   Genes: Soil531|Soil531.peg.2796 or Soil531|Soil531.peg.5685

1342. MNXR105163_c
   Uridine + GTP => H+ + GDP + UMP  (cytosol)
   Genes: Soil531|Soil531.peg.2668

1343. MNXR105164_c
   Uridine + ITP => H+ + IDP + UMP  (cytosol)
   Genes: Soil531|Soil531.peg.1655 or Soil531|Soil531.peg.4138 or Soil531|Soil531.peg.858

1344. MNXR101941_c
   ATP + IDP => ITP + ADP  (cytosol)
   Genes: none (spontaneous)

1345. MNXR100885_c
   Cytidine + ITP => H+ + CMP + IDP  (cytosol)
   Genes: Soil531|Soil531.peg.4920

1346. MNXR108041_c
   ITP + D-Tagatose 6-phosphate <=> D-Tagatose 1,6-biphosphate + IDP  (cytosol)
   Genes: Soil531|Soil531.peg.2482 or Soil531|Soil531.peg.359 or Soil531|Soil531.peg.74

1347. MNXR108040_c
   UTP + D-Tagatose 6-phosphate <=> D-Tagatose 1,6-biphosphate + 2 UDP  (cytosol)
   Genes: Soil531|Soil531.peg.2058 or Soil531|Soil531.peg.4954 or Soil531|Soil531.peg.198

1348. MNXR100892_c
   H2O + ITP => H+ + IDP + Phosphate  (cytosol)
   Genes: Soil531|Soil531.peg.2302

1349. MNXR102056_c
   H2O + ITP => H+ + Diphosphate + IMP  (cytosol)
   Genes: Soil531|Soil531.peg.4088

1350. MNXR102030_c
   IMP + H2O => Inosine + Phosphate  (cytosol)
   Genes: Soil531|Soil531.peg.2950

1351. MNXR100844_c
   H2O + Inosine => Hypoxanthine + D-Ribose  (cytosol)
   Genes: Soil531|Soil531.peg.4738

1352. MNXR103431_c
   D-Ribose + ATP => H+ + Alpha-D-Ribose 5-phosphate + ADP  (cytosol)
   Genes: Soil531|Soil531.peg.3697

1353. MNXR103410_c
   Alpha-D-Ribose 5-phosphate + H2O => D-Ribose + Phosphate  (cytosol)

1354. MNXR106804_c
   D-Ribose + ATP <=> H+ + ADP + ribose 5 phosphate  (cytosol)
   Genes: Soil531|Soil531.peg.2920 or Soil531|Soil531.peg.588 or Soil531|Soil531.peg.5479 or Soil531|Soil531.peg.4901

1355. MNXR106802_c
   ATP + ribose 5 phosphate <=> H+ + AMP + 5-Phospho-alpha-D-ribose 1-diphosphate  (cytosol)
   Genes: Soil531|Soil531.peg.172 or Soil531|Soil531.peg.4789 or Soil531|Soil531.peg.3021 or Soil531|Soil531.peg.302 or Soil531|Soil531.peg.3231 or Soil531|Soil531.peg.4014

1356. MNXR95842_c
   Diphosphate + N-(5-Phospho-D-ribosyl)anthranilate <=> 2 3 Hydroxyanthranilate + 5-Phospho-alpha-D-ribose 1-diphosphate  (cytosol)
   Genes: Soil531|Soil531.peg.2908

1357. MNXR140148_c
   D-Ribose + ATP => H+ + ADP + 3 ribose 5 phosphate  (cytosol)
   Genes: Soil531|Soil531.peg.264 or Soil531|Soil531.peg.982

1358. MNXR103347_c
   Inosine + Phosphate => Hypoxanthine + Alpha-D-Ribose 1-phosphate  (cytosol)
   Genes: Soil531|Soil531.peg.2954

1359. MNXR106810_c
   Alpha-D-Ribose 1-phosphate => ribose 5 phosphate  (cytosol)
   Genes: Soil531|Soil531.peg.2720

1360. MNXR103377_c
   Uridine + Phosphate => Uracil + Alpha-D-Ribose 1-phosphate  (cytosol)
   Genes: Soil531|Soil531.peg.2742

1361. MNXR97040_c
   H2O + Cytidine => D-Ribose + Cytosine  (cytosol)
   Genes: Soil531|Soil531.peg.2668

1362. MNXR96927_c
   H+ + H2O + Cytosine => Ammonium + Uracil  (cytosol)
   Genes: Soil531|Soil531.peg.333

1363. MNXR97041_c
   ATP + Cytidine => H+ + CMP + ADP  (cytosol)
   Genes: Soil531|Soil531.peg.2668

1364. MNXR97042_c
   Cytidine + GTP => H+ + GDP + CMP  (cytosol)
   Genes: Soil531|Soil531.peg.1655 or Soil531|Soil531.peg.4138 or Soil531|Soil531.peg.858

1365. MNXR105173_c
   UTP + Cytidine <=> H+ + UDP + CMP  (cytosol)
   Genes: Soil531|Soil531.peg.3931 or Soil531|Soil531.peg.805 or Soil531|Soil531.peg.1818 or Soil531|Soil531.peg.3593 or Soil531|Soil531.peg.4951 or Soil531|Soil531.peg.2289 or Soil531|Soil531.peg.82 or Soil531|Soil531.peg.252 or Soil531|Soil531.peg.4565 or Soil531|Soil531.peg.804 or Soil531|Soil531.peg.205 or Soil531|Soil531.peg.3700 or Soil531|Soil531.peg.1556 or Soil531|Soil531.peg.5452 or Soil531|Soil531.peg.4604 or Soil531|Soil531.peg.5156

1366. MNXR100383_c
   2 Ammonium + XMP + ATP => 2 H+ + Diphosphate + GMP + AMP  (cytosol)
   Genes: Soil531|Soil531.peg.4826

1367. MNXR118560_c
   2 H2O + DATP => 2 H+ + DAMP + 2 Phosphate  (cytosol)
   Genes: Soil531|Soil531.peg.1561

1368. MNXR102525_c
   H2O + Phosphoenolpyruvate => Pyruvate + Phosphate  (cytosol)
   Genes: Soil531|Soil531.peg.4094

1369. MNXR106631_c
   H+ + Phosphoenolpyruvate <=> 3-phosphonopyruvate  (cytosol)
   Genes: Soil531|Soil531.peg.4808

1370. MNXR108622_c
   H+ + 3-phosphonopyruvate => CO2 + Phosphonoacetaldehyde  (cytosol)
   Genes: Soil531|Soil531.peg.3592

1371. MNXR102340_c
   H2O + Phosphonoacetaldehyde => H+ + Acetaldehyde + Phosphate  (cytosol)
   Genes: Soil531|Soil531.peg.2401 or Soil531|Soil531.peg.4386

1372. MNXR116110_c
   Bicarbonate + Phosphoenolpyruvate => Oxaloacetate + Phosphate  (cytosol)
   Genes: Soil531|Soil531.peg.4975

1373. MNXR106478_c
   ATP + a nucleoside diphosphate <=> ADP + a nucleoside triphosphate  (cytosol)
   Genes: Soil531|Soil531.peg.2932

1374. MNXR115852_c
   a nucleoside triphosphate <=> Diphosphate + a ribonucleic acid  (cytosol)
   Genes: Soil531|Soil531.peg.2396

1375. MNXR124071_c
   Phosphate <=> a nucleoside diphosphate + a ribonucleic acid  (cytosol)
   Genes: Soil531|Soil531.peg.2874

1376. MNXR107440_c
   H2O + a nucleoside triphosphate => H+ + Phosphate + a nucleoside diphosphate  (cytosol)
   Genes: Soil531|Soil531.peg.2593

1377. MNXR116099_c
   H2O + a nucleoside triphosphate <=> H+ + Diphosphate + a nucleoside 5'-monophosphate  (cytosol)
   Genes: Soil531|Soil531.peg.2317

1378. MNXR107442_c
   Deoxycytidine + 2 a nucleoside triphosphate => H+ + DCMP + 2 a nucleoside diphosphate  (cytosol)
   Genes: Soil531|Soil531.peg.5337

1379. MNXR102033_c
   H2O + DCMP => Deoxycytidine + Phosphate  (cytosol)
   Genes: Soil531|Soil531.peg.789

1380. MNXR95433_c
   ATP + Deoxycytidine => H+ + DCMP + ADP  (cytosol)
   Genes: Soil531|Soil531.peg.2672 or Soil531|Soil531.peg.5570

1381. MNXR97185_c
   H+ + H2O + DCMP => Ammonium + DUMP  (cytosol)
   Genes: Soil531|Soil531.peg.1429

1382. MNXR105160_c
   DUMP + ATP => DUDP + ADP  (cytosol)
   Genes: Soil531|Soil531.peg.598

1383. MNXR97053_c
   DCMP + ATP => DCDP + ADP  (cytosol)
   Genes: Soil531|Soil531.peg.2567

1384. MNXR97207_c
   H+ + H2O + Deoxycytidine => Ammonium + Deoxyuridine  (cytosol)
   Genes: Soil531|Soil531.peg.1655 or Soil531|Soil531.peg.4138 or Soil531|Soil531.peg.858

1385. MNXR97818_c
   Deoxyuridine + Phosphate => Uracil + 2-deoxy-α-D-ribose 1-phosphate  (cytosol)
   Genes: Soil531|Soil531.peg.690

1386. MNXR118489_c
   2 H2O + 2 a nucleoside triphosphate => 2 H+ + a nucleoside 5'-monophosphate + 2 Phosphate  (cytosol)
   Genes: Soil531|Soil531.peg.4679

1387. MNXR113981_c
   coenzyme M + coenzyme B + Fumarate <=> CoB-CoM heterodisulfide + Succinate  (cytosol)
   Genes: Soil531|Soil531.peg.5200

1388. MNXR107552_c
   Succinate + D-cystathionine <=> L-Cysteine + O-Succinyl-L-homoserine  (cytosol)
   Genes: Soil531|Soil531.peg.207 or Soil531|Soil531.peg.1457

1389. MNXR95637_c
   L-Cysteine + O Acetyl L homoserine => H+ + Acetate + L-Cystathionine  (cytosol)
   Genes: Soil531|Soil531.peg.4824

1390. MNXR97012_c
   H2O + L-Cystathionine => Ammonium + 2-Oxobutanoate + L-Cysteine  (cytosol)
   Genes: Soil531|Soil531.peg.2659

1391. MNXR103120_c
   ATP + D-4'-Phosphopantothenate + L-Cysteine => 2 H+ + Diphosphate + AMP + N-((R)-4-Phosphopantothenoyl)-L-cysteine  (cytosol)
   Genes: Soil531|Soil531.peg.1131 or Soil531|Soil531.peg.2761

1392. MNXR138714_c
   H+ + N-((R)-4-Phosphopantothenoyl)-L-cysteine => CO2 + Pantetheine 4'-phosphate  (cytosol)
   Genes: Soil531|Soil531.peg.2926

1393. MNXR138056_c
   H+ + ATP + Pantetheine 4'-phosphate => Diphosphate + Dephospho-CoA  (cytosol)
   Genes: Soil531|Soil531.peg.4480

1394. MNXR97762_c
   ATP + Dephospho-CoA => H+ + CoA + ADP  (cytosol)
   Genes: Soil531|Soil531.peg.2355 or Soil531|Soil531.peg.68

1395. MNXR141973_c
   ATP + Phosphopantetheine <=> Diphosphate + Dephospho-CoA  (cytosol)
   Genes: Soil531|Soil531.peg.4911

1396. MNXR138252_c
   H2O + Dephospho-CoA <=> AMP + 4'-phosphopantetheine  (cytosol)
   Genes: Soil531|Soil531.peg.3061

1397. MNXR95892_c
   H+ + ATP + 4'-phosphopantetheine => Diphosphate + Dephospho-CoA  (cytosol)
   Genes: Soil531|Soil531.peg.2756 or Soil531|Soil531.peg.115 or Soil531|Soil531.peg.2449

1398. MNXR141985_c
   H+ + N-((R)-4-Phosphopantothenoyl)-L-cysteine => CO2 + Phosphopantetheine  (cytosol)
   Genes: Soil531|Soil531.peg.4473

1399. MNXR103098_c
   H+ + N-((R)-4-Phosphopantothenoyl)-L-cysteine => CO2 + 4'-phosphopantetheine  (cytosol)
   Genes: Soil531|Soil531.peg.2310

1400. MNXR96994_c
   H2O + L-Cysteine => H+ + Ammonium + Pyruvate + Hydrogen sulfide  (cytosol)
   Genes: Soil531|Soil531.peg.2508 and Soil531|Soil531.peg.2507

1401. MNXR138828_c
   O-Succinyl-L-homoserine + Hydrogen sulfide => H+ + Succinate + L-Homocysteine  (cytosol)
   Genes: Soil531|Soil531.peg.4712 or Soil531|Soil531.peg.5262

1402. MNXR138507_c
   S-Methyl-L-methionine + L-Homocysteine => H+ + 2 L-Methionine  (cytosol)
   Genes: Soil531|Soil531.peg.3256

1403. MNXR138197_c
   L-Serine + L-Homocysteine <=> H2O + L-Cystathionine  (cytosol)
   Genes: Soil531|Soil531.peg.440 or Soil531|Soil531.peg.804 or Soil531|Soil531.peg.3405

1404. MNXR138161_c
   H2O + L-Cystathionine => Ammonium + Pyruvate + L-Homocysteine  (cytosol)
   Genes: Soil531|Soil531.peg.4713

1405. MNXR139032_c
   H2O + L-Homocysteine => 2 Ammonium + 2-Oxobutanoate + hydrogen sulfide  (cytosol)
   Genes: Soil531|Soil531.peg.2875 or Soil531|Soil531.peg.535 or Soil531|Soil531.peg.5686 or Soil531|Soil531.peg.432

1406. MNXR140516_c
   L-Cystathionine => 2-aminoprop-2-enoate + L-Homocysteine  (cytosol)
   Genes: Soil531|Soil531.peg.2659

1407. MNXR104634_c
   L-selenocysteine + O-Succinyl-L-homoserine <=> Succinate + L-selenocystathionine  (cytosol)
   Genes: Soil531|Soil531.peg.4911

1408. MNXR119163_c
   L-selenocystathionine => seleno-L-homocysteine + 2-aminoprop-2-enoate  (cytosol)
   Genes: Soil531|Soil531.peg.2086